One subsystem of Lactobacillus parabuchneri strain IPLA 11117 (Tjmoutinho/Lactobacillus), a genome-scale metabolic model of Lentilactobacillus parabuchneri: 11 reactions and 7 genes.
The model file names no subsystems; reactions are grouped by the subsystem or pathway that their identifiers have in BiGG, VMH, KEGG or MetaCyc, so a group may be only a fragment of its pathway.

reaction | equation | compartment | EC | gene rule | PMID
5-methyltetrahydrofolate:NADP+ oxidoreductase | NADP + 5-Methyltetrahydrofolate ⇌ NADPH + H+ + 5-10-Methylenetetrahydrofolate | cytosol | 1.5.1.20 | 152331_._15_._peg_._1792 | -
5,10-methylenetetrahydrofolate:NADP+ oxidoreductase | NADP + 5-10-Methylenetetrahydrofolate ⇌ NADPH + 5-10-Methenyltetrahydrofolate | cytosol | 1.5.1.5 | 152331_._15_._peg_._311 and 152331_._15_._peg_._311 | -
5,10-Methenyltetrahydrofolate 5-hydrolase(decyclizing) | H2O + 5-10-Methenyltetrahydrofolate ⇌ H+ + 10-Formyltetrahydrofolate | cytosol | 3.5.4.9 | 152331_._15_._peg_._376 or (152331_._15_._peg_._311 and 152331_._15_._peg_._311) | -
Formate:tetrahydrofolate ligase (ADP-forming) | ATP + Formate + Tetrahydrofolate ⇌ ADP + Phosphate + 10-Formyltetrahydrofolate | cytosol | 6.3.4.3 | 152331_._15_._peg_._376 | -
rxn03005 | 2 H+ + Tetrahydrofolate + N-Formyl-GAR ⇌ H2O + 5-10-Methenyltetrahydrofolate + GAR | cytosol | 2.1.2.2 | 152331_._15_._peg_._1744 | -
S-Aminomethyldihydrolipoylprotein:(6S)-tetrahydrofolate aminomethyltransferase (ammonia-forming) | H2O + 5-10-Methenyltetrahydrofolate ⇌ H+ + 5-Formyltetrahydrofolate | cytosol | 2.1.2.10 | 152331_._15_._peg_._1744 | -
5-Formyltetrahydrofolate:L-glutamate N-formiminotransferase | L-Glutamate + 5-Formyltetrahydrofolate ⇌ H+ + Tetrahydrofolate + N-Formyl-L-glutamate | cytosol | 2.1.2.5 | 152331_._15_._peg_._323 | -
5,6,7,8-Tetrahydrofolate:NADP+ oxidoreductase | NADP + Tetrahydrofolate ⇌ NADPH + H+ + Dihydrofolate | cytosol | 1.5.1.3 | 152331_._15_._peg_._408 | -
Dihydrofolate:NADP+ oxidoreductase | NADP + Dihydrofolate ⇌ NADPH + H+ + Folate | cytosol | 1.5.1.3 | 152331_._15_._peg_._408 | -
5-Formyltetrahydrofolate cyclo-ligase (ADP-forming) | ATP + 5-Formyltetrahydrofolate → ADP + Phosphate + 5-10-Methenyltetrahydrofolate | cytosol | 6.3.3.2 | 152331_._15_._peg_._288 | -
5-methyltetrahydrofolate:NAD+ oxidoreductase | NAD + 5-Methyltetrahydrofolate ⇌ NADH + H+ + 5-10-Methylenetetrahydrofolate | cytosol | 1.5.1.20 | 152331_._15_._peg_._1792 | -

Genes: 152331_._15_._peg_._1792, 152331_._15_._peg_._311, 152331_._15_._peg_._323, 152331_._15_._peg_._376, 152331_._15_._peg_._288, 152331_._15_._peg_._1744, 152331_._15_._peg_._408

Subsystem: One carbon pool by folate